No description (dengxiao01/model_contorl): genome-scale metabolic model of Gallus gallus
File rhea_CHICK.COBRA-sbml3.xml in the GitHub repository dengxiao01/model_contorl.
Description: No description
Organism: Gallus gallus (Chicken) (Strain: Red jungle fowl)
Lineage: Eukaryota, Metazoa, Chordata, Craniata, Vertebrata, Euteleostomi, Archelosauria, Archosauria, Dinosauria, Saurischia, Theropoda, Coelurosauria, Aves, Neognathae, Galloanserae, Galliformes, Phasianidae, Phasianinae, Gallus

The model has 586 reactions, 901 metabolites and 417 genes. Metabolites by compartment: generic compartment 1 890, generic compartment 2 11.
The model file names no subsystems; reactions are grouped by the subsystem or pathway that their identifiers have in BiGG, VMH, KEGG or MetaCyc, so a group may be only a fragment of its pathway.

Subsystems (reactions, genes):
- Reactions with no subsystem: 409, 277
- Nucleotide Salvage Pathway: 12, 19
- Glycolysis / Gluconeogenesis: 8, 12
- Arginine and proline metabolism: 8, 8
- Purine and Pyrimidine Biosynthesis: 8, 6
- Cofactor and Prosthetic Group Biosynthesis: 7, 7
- Purine metabolism: 7, 9
- Transport: 7, 4
- VITAMIN A METABOLISM: 6, 3
- Glycerophospholipid metabolism: 5, 4
- Fatty acid activation: 5, 1
- Membrane Lipid Metabolism: 5, 2
- Folate Metabolism: 3, 2
- Alternate Carbon Metabolism: 3, 3
- Fructose and mannose metabolism: 3, 2
- Histidine metabolism: 3, 4
- Fatty acid oxidation: 3, 2
- Inositol phosphate metabolism: 3, 1
- Transport, extracellular: 3, 5
- Glutamate metabolism;Nitrogen metabolism;Arginine and proline metabolism: 2, 1
- Urea cycle/amino group metabolism: 2, 5
- Citric Acid Cycle: 2, 2
- Cholesterol metabolism: 2, 2
- Tyrosine metabolism: 2, 3
- Phenylalanine metabolism: 2, 2
- phospholipid remodeling (phosphatidylethanolamine, yeast): 2, 2
- phosphatidate biosynthesis (yeast): 2, 2
- phospholipid remodeling (phosphatidylcholine, yeast): 2, 1
- monoacylglycerol metabolism (yeast): 2, 1
- Steroid Metabolism: 2, 1
- EICOSANOID METABOLISM: 2, 2
- Tryptophan metabolism: 2, 2
- One carbon pool by folate: 2, 2
- superpathway of phospholipid biosynthesis II (plants): 2, 1
- Fatty Acid Metabolism: 2, 1
- Glutamate metabolism;Nitrogen metabolism: 1, 1
- Nitrogen metabolism: 1, 1
- Carbon fixation;Pyruvate metabolism: 1, 1
- Methylglyoxal Metabolism: 1, 1
- Pyruvate metabolism: 1, 1
- Glycolysis/Gluconeogenesis/Entner-Doudoroff pathway: 1, 1
- Arachidonic acid metabolism: 1, 1
- Sulfur metabolism: 1, 1
- Tetrahydrobiopterin: 1, 2
- Cofactor biosynthesis: Carnitine biosynthesis: 1, 1
- IMP Biosynthesis: 1, 1
- D-threitol degradation: 1, 1
- Rapoport-Luebering glycolytic shunt: 1, 1
- hydroxylated fatty acid biosynthesis (plants): 1, 1
- icosapentaenoate biosynthesis V (8-desaturase, lower eukaryotes): 1, 1
- sciadonate biosynthesis: 1, 1
- Terpenoid backbone biosynthesis: 1, 1
- Bile acid synthesis: 1, 1
- Purine catabolism: 1, 1
- Pentose phosphate pathway: 1, 1
- Sterol Metabolism: 1, 1
- Sulfite metabolism: 1, 1
- Pentose and glucuronate interconversions: 1, 1
- Cell Envelope Biosynthesis: 1, 1
- serotonin and melatonin biosynthesis: 1, 1
- Alanine and Aspartate Metabolism: 1, 1
- Biomass and maintenance functions: 1, 26
- Amino Acid Metabolism: 1, 1
- Methane metabolism: 1, 2
- Metabolism of other amino acids: Glutathione metabolism: 1, 1
- beta-Alanine metabolism: 1, 1
- Purine metabolism (De novo): 1, 1
- Glycerolipid metabolism: 1, 1
- Nucleotides: 1, 1
- Biosynthesis of unsaturated fatty acids: 1, 1
- Propanoate metabolism: 1, 1
- Glycine, serine and threonine metabolism: 1, 2
- Tyrosine, Tryptophan, and Phenylalanine Metabolism: 1, 1
- Nicotinate and nicotinamide metabolism: 1, 1
- Biosynthesis of steroids: Terpenoid backbone synthesis: 1, 1
- ROS Detoxification: 1, 1
- Alanine and aspartate metabolism;Glycine, serine and threonine metabolism: 1, 2
- Methionine and cysteine metabolism: 1, 1
- Glutamate metabolism: 1, 1
- Butanoate metabolism: 1, 1
- Porphyrin and chlorophyll metabolism: 1, 1